De Novo Triacylglycerol Biosynthesis TG(18:2(9Z,12Z)/22:2(13Z,16Z)/18:2(9Z,12Z)) (PW174725)

Organism: Rattus norvegicus
Category: Metabolic
Propagated by homology from PW025191

Description:
A triglyceride (TG, triacylglycerol, TAG, or triacylglyceride) is an ester derived from glycerol and three fatty acids. Triglycerides are the main constituents of body fat in humans and other animals, as well as vegetable fat. They are also present in the blood to enable the bidirectional transference of adipose fat and blood glucose from the liver, and are a major component of human skin oils. (Wikipedia) De novo biosynthesis of triglycerides is also known as the phosphatidic acid pathway, and it is mainly associated with the liver and adipose tissue. All membrane-localized enzymes are coloured dark green in the image. First, dihydroxyacetone phosphate (or glycerone phosphate) from glycolysis is used by the cytosolic enzyme glycerol-3-phosphate dehydrogenase [NAD(+)] to synthesize sn-glycerol 3-phosphate. Second, the mitochondrial outer membrane enzyme glycerol-3-phosphate acyltransferase esterifies an acyl-group to the sn-1 position of sn-glycerol 3-phosphate to form 1-acyl-sn-glycerol 3-phosphate (lysophosphatidic acid or LPA). The next three steps are localized to the endoplasmic reticulum membrane. The enzyme 1-acyl-sn-glycerol-3-phosphate acyltransferase converts LPA into phosphatidic acid (1,2-diacyl-sn-glycerol 3-phosphate) by esterifying an acyl-group to the sn-2 position of the glycerol backbone. Next, magnesium-dependent phosphatidate phosphatase catalyzes the conversion of phosphatidic acid into diacylglycerol. Last, the enzyme diacylglycerol O-acyltransferase synthesizes triacylglycerol from diacylglycerol and a fatty acyl-CoA.

Reactions among these elements:
1. Dihydroxyacetone phosphate + NADH => Glycerol 3-phosphate + NAD; catalyst: Glycerol-3-phosphate dehydrogenase [NAD(+)], cytoplasmic
2. Linoleoyl-CoA + Glycerol 3-phosphate => Coenzyme A + LysoPA(18:2(9Z,12Z)/0:0); catalyst: Glycerol-3-phosphate acyltransferase (Gpat2), glycerol-3-phosphate acyltransferase
3. LysoPA(18:2(9Z,12Z)/0:0) + Docosadienoyl-CoA => Coenzyme A + PA(18:2(9Z,12Z)/22:2(13Z,16Z)); catalyst: 1-Acyl-sn-glycerol-3-phosphate acyltransferase
4. PA(18:2(9Z,12Z)/22:2(13Z,16Z)) + Water => DG(18:2(9Z,12Z)/22:2(13Z,16Z)/0:0) + Phosphate; catalyst: Phosphatidate phosphatase
5. DG(18:2(9Z,12Z)/22:2(13Z,16Z)/0:0) + Linoleoyl-CoA => TG(18:2(9Z,12Z)/22:2(13Z,16Z)/18:2(9Z,12Z)) + Coenzyme A; catalyst: Diacylglycerol O-acyltransferase

Proteins:
Glycerol-3-phosphate dehydrogenase [NAD(+)], cytoplasmic (Gpd1, Q5I0F4)

Metabolites:
Coenzyme A; DG(18:2(9Z,12Z)/22:2(13Z,16Z)/0:0); Dihydroxyacetone phosphate; Docosadienoyl-CoA; Glycerol 3-phosphate; Hydrogen Ion; Linoleoyl-CoA; LysoPA(18:2(9Z,12Z)/0:0); NAD; NADH; PA(18:2(9Z,12Z)/22:2(13Z,16Z)); Phosphate; TG(18:2(9Z,12Z)/22:2(13Z,16Z)/18:2(9Z,12Z)); Water